mupirocin biosynthesis in an organism or community that the file does not name
Subsystem of GCA_900447045.1 (dienerlab/2026_strain_course), a genome-scale metabolic model of an organism or community that the file does not name. It holds 3 reactions and 3 genes.

1. Malonyl-CoA:[acyl-carrier-protein] S-malonyltransferase, EC 2.3.1.39
   Malonyl-CoA + ACP -> CoA + Malonyl-acyl-carrierprotein-  (cytosol)
   Genes: UAWH01000016_1_192 or UAWH01000016_1_193

2. malonyl-[acyl-carrier-protein] carboxy-lyase, EC 2.3.1.-, 2.3.1.41, 4.1.1.-
   H+ + Malonyl-acyl-carrierprotein- -> CO2 + Acetyl-ACP  (cytosol)

3. dTDP-4-amino-4,6-dideoxy-D-glucose acetyltransferase, EC 4.6.1.12
   Acetyl-CoA + dTDP-4-amino-4,6-dideoxy-D-galactose -> H+ + CoA + dTDP-4-acetamido-4,6-dideoxy-D-galactose  (cytosol)
   Genes: UAWH01000005_1_101 or UAWH01000016_1_193

Genes: UAWH01000016_1_192, UAWH01000016_1_193, UAWH01000005_1_101